One subsystem of AGORA2 Streptococcus agalactiae GB00924, a genome-scale metabolic model of Streptococcus agalactiae GB00924, version 2.01: 7 reactions and 7 genes.

reaction | equation | compartment | EC | gene rule | PMID
Erythronate 4-phosphate (4per) dehydrogenase | 4-Phospho-D-erythronate + Nicotinamide adenine dinucleotide <-> proton + Nicotinamide adenine dinucleotide - reduced + 2-Oxo-3-hydroxy-4-phosphobutanoate | cytosol | 1.1.1.290 | 1154952.3.1725_4.peg | -
O-Phospho-4-hydroxy-L-threonine:2-oxoglutarate aminotransferase | L-glutamate + 2-Oxo-3-hydroxy-4-phosphobutanoate <-> 2-Oxoglutarate + O-Phospho-4-hydroxy-L-threonine | cytosol | 2.6.1.52 | 1154952.3.1723.peg | -
4-Hydroxy-L-threonine synthase | Water + O-Phospho-4-hydroxy-L-threonine -> 4-Hydroxy-L-threonine + hydrogenphosphate | cytosol | 4.2.3.1 | SAG0361_RS114785 or WP_001029125.1 | -
Pyridoxine biosynthesis glutamine amidotransferase | Glyceraldehyde 3-phosphate + L-glutamine + D-ribulose 5-phosphate(2-) -> L-glutamate + 3 Water + proton + hydrogenphosphate + Pyridoxal 5-phosphate | cytosol | 2.4.2.- | - | -
Pyridoxamine Kinase | ATP + Pyridoxamine -> ADP + proton + Pyridoxamine 5-phosphate | cytosol | 2.7.1.35 | SAG0361_RS111095 or WP_001220328.1 | -
Pyridoxal Kinase | ATP + Pyridoxal -> ADP + proton + Pyridoxal 5-phosphate | cytosol | 2.7.1.35 | 1154952.3.1439_12.peg | -
Pyridoxine Kinase | ATP + Pyridoxine -> ADP + proton + Pyridoxine 5-phosphate | cytosol | 2.7.1.35 | WP_001220328.1 or SAG0361_RS111095 | -

Subsystem: Vitamin B6 metabolism